Cysteine and methionine metabolism - Streptococcus pneumoniae JJA (serotype 14)
KEGG pathway sjj00270
Organism: Streptococcus pneumoniae JJA (serotype 14) (Prokaryotes > Bacteria > Bacilli > Streptococcus)
The steps and any description are KEGG's general ones. This genome's genes are matched to them by orthology.
Class: Metabolism > Amino acid metabolism

[Methionine biosynthesis, aspartate => homoserine => methionine (module M00017, complete in this genome)]
(1) L-Aspartate => 4-Phospho-L-aspartate. ATP + L-Aspartate <=> ADP + 4-Phospho-L-aspartate (R00480, EC 2.7.2.4). Catalysed by aspartate kinase: SPJ_0400.
(2) 4-Phospho-L-aspartate => L-Aspartate 4-semialdehyde. L-Aspartate 4-semialdehyde + Orthophosphate + NADP+ <=> 4-Phospho-L-aspartate + NADPH + H+ (R02291, EC 1.2.1.11). Catalysed by aspartate-semialdehyde dehydrogenase: asd (SPJ_0954).
(3) L-Aspartate 4-semialdehyde <=> L-Homoserine. L-Homoserine + NAD+ <=> L-Aspartate 4-semialdehyde + NADH + H+ (R01773, EC 1.1.1.3). Catalysed by homoserine dehydrogenase: SPJ_1261. Alternatively: L-Homoserine + NADP+ <=> L-Aspartate 4-semialdehyde + NADPH + H+ (R01775, EC 1.1.1.3). Catalysed by homoserine dehydrogenase: SPJ_1261.
(4) L-Homoserine <=> O-Succinyl-L-homoserine. Succinyl-CoA + L-Homoserine <=> CoA + O-Succinyl-L-homoserine (R01777, EC 2.3.1.46). Catalysed by homoserine O-succinyltransferase/O-acetyltransferase: metA (SPJ_1482).
(5) O-Succinyl-L-homoserine => L-Cystathionine. O-Succinyl-L-homoserine + L-Cysteine <=> L-Cystathionine + Succinate (R03260, EC 2.5.1.48). Catalysed by cystathionine gamma-synthase: SPJ_1429.
(6) From the product of step 3: L-Homoserine => O-Phospho-L-homoserine. ATP + L-Homoserine <=> ADP + O-Phospho-L-homoserine (R01771, EC 2.7.1.39). Catalysed by homoserine kinase: thrB (SPJ_1260).
(7) O-Phospho-L-homoserine => L-Cystathionine. Reaction R13363. No gene is listed for this step.
(8) L-Cystathionine => L-Homocysteine. L-Cystathionine + H2O <=> L-Homocysteine + Ammonia + Pyruvate (R01286, EC 4.4.1.13). Catalysed by cysteine-S-conjugate beta-lyase: SPJ_1428.
(9) L-Homocysteine => L-Methionine. 5-Methyltetrahydropteroyltri-L-glutamate + L-Homocysteine <=> Tetrahydropteroyltri-L-glutamate + L-Methionine (R04405, EC 2.1.1.14). Catalysed by 5-methyltetrahydropteroyltriglutamate--homocysteine methyltransferase: metE (SPJ_0540).

[Cysteine biosynthesis, serine => cysteine (module M00021, complete in this genome)]
(1) L-Serine <=> O-Acetyl-L-serine. L-Serine + Acetyl-CoA <=> O-Acetyl-L-serine + CoA (R00586, EC 2.3.1.30). Catalysed by serine O-acetyltransferase: cysE (SPJ_0543).
(2) O-Acetyl-L-serine + Hydrogen sulfide => L-Cysteine. O-Acetyl-L-serine + Hydrogen sulfide <=> L-Cysteine + Acetate (R00897, EC 2.5.1.47). Catalysed by cysteine synthase: cysK (SPJ_2236).

[Cysteine biosynthesis, methionine => cysteine (module M00609, partly present)]
(1) L-Methionine => S-Adenosyl-L-methionine. Orthophosphate + Diphosphate + S-Adenosyl-L-methionine <=> ATP + L-Methionine + H2O (R00177, EC 2.5.1.6). Catalysed by S-adenosylmethionine synthetase: metK (SPJ_0699).
(2) S-Adenosyl-L-methionine => S-Adenosyl-L-homocysteine. Reaction R10404. No gene is listed for this step.
(3) S-Adenosyl-L-homocysteine => S-Ribosyl-L-homocysteine. S-Adenosyl-L-homocysteine + H2O <=> S-Ribosyl-L-homocysteine + Adenine (R00194, EC 3.2.2.9). Catalysed by adenosylhomocysteine nucleosidase: mtnN (SPJ_0932).
(4) S-Ribosyl-L-homocysteine => L-Homocysteine. S-Ribosyl-L-homocysteine <=> (S)-4,5-Dihydroxypentane-2,3-dione + L-Homocysteine (R01291, EC 4.4.1.21). Catalysed by S-ribosylhomocysteine lyase: luxS (SPJ_0332).
(5) L-Homocysteine => L-Cystathionine. Reaction R10305. No gene is listed for this step.
(6) L-Cystathionine <=> L-Cysteine. Reaction R01001. No gene is listed for this step.

[Further reactions]
- S-Adenosylmethioninamine => 5'-Methylthioadenosine. S-Adenosylmethioninamine + Putrescine <=> 5'-Methylthioadenosine + Spermidine (R01920, EC 2.5.1.16). Catalysed by spermidine synthase: speE (SPJ_0859).
- 5'-Methylthioadenosine => 5-Methylthio-D-ribose. 5'-Methylthioadenosine + H2O <=> Adenine + 5-Methylthio-D-ribose (R01401, EC 3.2.2.9). Catalysed by adenosylhomocysteine nucleosidase: mtnN.
- 5'-Methylthioadenosine => 5'-S-Methyl-5'-thioinosine. 5'-Methylthioadenosine + H2O <=> 5'-S-Methyl-5'-thioinosine + Ammonia (R09660, EC 3.5.4.31). Catalysed by 5-methylthioadenosine/S-adenosylhomocysteine deaminase: SPJ_1256.
- S-Inosyl-L-homocysteine => S-Adenosyl-L-homocysteine. S-Adenosyl-L-homocysteine + H2O <=> S-Inosyl-L-homocysteine + Ammonia (R00193, EC 3.5.4.28). Catalysed by 5-methylthioadenosine/S-adenosylhomocysteine deaminase: SPJ_1256.
- L-Homoserine => O-Acetyl-L-homoserine. Acetyl-CoA + L-Homoserine <=> CoA + O-Acetyl-L-homoserine (R01776, EC 2.3.1.31). Catalysed by homoserine O-succinyltransferase/O-acetyltransferase: metA.
- O-Acetyl-L-homoserine => L-Homocysteine. O-Acetyl-L-homoserine + Thiosulfate + Thioredoxin + H+ <=> L-Homocysteine + Sulfite + Thioredoxin disulfide + Acetate (R02026). Catalysed by cystathionine gamma-synthase: SPJ_1429.
- O-Acetyl-L-homoserine => L-Cystathionine. O-Acetyl-L-homoserine + L-Cysteine <=> L-Cystathionine + Acetate (R03217, EC 2.5.1.48). Catalysed by cystathionine gamma-synthase: SPJ_1429.
- O-Succinyl-L-homoserine => 2-Oxobutanoate. O-Succinyl-L-homoserine + H2O <=> 2-Oxobutanoate + Succinate + Ammonia (R00999, EC 2.5.1.48). Catalysed by cystathionine gamma-synthase: SPJ_1429.
- 2-Oxobutanoate <=> (S)-2-Aminobutanoate. (S)-2-Aminobutanoate + 2-Oxoglutarate <=> 2-Oxobutanoate + L-Glutamate (R10991, EC 2.6.1.42). Catalysed by branched-chain amino acid aminotransferase: ilvE (SPJ_0793).
- O-Succinyl-L-homoserine => L-Homocysteine. O-Succinyl-L-homoserine + Hydrogen sulfide <=> L-Homocysteine + Succinate (R01288, EC 2.5.1.48). Catalysed by cystathionine gamma-synthase: SPJ_1429.
- L-Cysteine <=> Pyruvate. L-Cysteine + H2O <=> Hydrogen sulfide + Pyruvate + Ammonia (R00782, EC 4.4.1.13). Catalysed by cysteine-S-conjugate beta-lyase: SPJ_1428.
- Mercaptopyruvate => 3-Mercaptolactate. 3-Mercaptolactate + NAD+ <=> Mercaptopyruvate + NADH + H+ (R03104, EC 1.1.1.27). Catalysed by L-lactate dehydrogenase: SPJ_1135.
- L-Cystine => Thiocysteine. L-Cystine + H2O <=> Pyruvate + Ammonia + Thiocysteine (R02408, EC 4.4.1.13). Catalysed by cysteine-S-conjugate beta-lyase: SPJ_1428.
- L-Serine => Dehydroalanine. L-Serine <=> Dehydroalanine + H2O (R00590, EC 4.3.1.17). Catalysed by L-serine dehydratase: sdaAA (SPJ_0128), sdaAB (SPJ_0129).
- O-Phospho-L-serine => L-Cysteine. O-Phospho-L-serine + Hydrogen sulfide <=> L-Cysteine + Orthophosphate (R07274, EC 2.5.1.47). Catalysed by cysteine synthase: cysK.
- L-Methionine S-oxide => L-Methionine. L-Methionine + Thioredoxin disulfide + H2O <=> L-Methionine S-oxide + Thioredoxin (R02025, EC 1.8.4.14). Catalysed by L-methionine (R)-S-oxide reductase: SPJ_0805.

[Modules complete in this genome]
- Cysteine biosynthesis, serine => cysteine (M00021)
- Methionine biosynthesis, aspartate => homoserine => methionine (M00017)
